Microbial metabolism in diverse environments - Auritidibacter sp. NML130574
KEGG pathway aul01120
Organism: Auritidibacter sp. NML130574 (Prokaryotes > Bacteria > Actinomycetota > Auritidibacter)
Derived from the reference map by orthology, which does not show that the pathway is active here.
Only part of this genome's gene assignments is listed here.
Class: Pathway map

## Pentose phosphate pathway (Pentose phosphate cycle) (module M00004, complete in this genome)
(1) beta-D-Glucose 6-phosphate <=> D-Glucono-1,5-lactone 6-phosphate. beta-D-Glucose 6-phosphate + NADP+ <=> D-Glucono-1,5-lactone 6-phosphate + NADPH + H+ (R02736, EC 1.1.1.363, 1.1.1.49). Catalysed by glucose-6-phosphate 1-dehydrogenase: DCC27_003355. Alternatively: beta-D-Glucose 6-phosphate + NAD+ <=> D-Glucono-1,5-lactone 6-phosphate + NADH + H+ (R10907, EC 1.1.1.363). Catalysed by glucose-6-phosphate 1-dehydrogenase: DCC27_003355.
(2) D-Glucono-1,5-lactone 6-phosphate <=> 6-Phospho-D-gluconate. D-Glucono-1,5-lactone 6-phosphate + H2O <=> 6-Phospho-D-gluconate (R02035, EC 3.1.1.31). Catalysed by 6-phosphogluconolactonase: pgl (DCC27_003345).
(3) 6-Phospho-D-gluconate <=> D-Ribulose 5-phosphate. 6-Phospho-D-gluconate + NADP+ <=> D-Ribulose 5-phosphate + CO2 + NADPH + H+ (R01528, EC 1.1.1.44). Catalysed by 6-phosphogluconate dehydrogenase: DCC27_002270. Alternatively: 6-Phospho-D-gluconate + NAD+ <=> D-Ribulose 5-phosphate + CO2 + NADH + H+ (R10221, EC 1.1.1.343). Catalysed by 6-phosphogluconate dehydrogenase: DCC27_002270.
(4) D-Ribulose 5-phosphate <=> D-Xylulose 5-phosphate (R01529, EC 5.1.3.1). Catalysed by ribulose-phosphate 3-epimerase: rpe (DCC27_003100).
(5) From the product of step 3: D-Ribulose 5-phosphate <=> D-Ribose 5-phosphate. D-Ribose 5-phosphate <=> D-Ribulose 5-phosphate (R01056, EC 5.3.1.6). Catalysed by ribose 5-phosphate isomerase B: DCC27_002425.
(6) D-Ribose 5-phosphate + D-Xylulose 5-phosphate <=> Sedoheptulose 7-phosphate + D-Glyceraldehyde 3-phosphate. Sedoheptulose 7-phosphate + D-Glyceraldehyde 3-phosphate <=> D-Ribose 5-phosphate + D-Xylulose 5-phosphate (R01641, EC 2.2.1.1). Catalysed by transketolase: DCC27_003370.
(7) Sedoheptulose 7-phosphate + D-Glyceraldehyde 3-phosphate <=> D-Erythrose 4-phosphate + D-Fructose 6-phosphate (R08575, EC 2.2.1.2). Catalysed by transaldolase: tal (DCC27_003365).
(8) D-Erythrose 4-phosphate + D-Xylulose 5-phosphate <=> D-Fructose 6-phosphate + D-Glyceraldehyde 3-phosphate. D-Fructose 6-phosphate + D-Glyceraldehyde 3-phosphate <=> D-Erythrose 4-phosphate + D-Xylulose 5-phosphate (R01067, EC 2.2.1.1). Catalysed by transketolase: DCC27_003370.
(9) D-Fructose 6-phosphate <=> alpha-D-Glucose 6-phosphate. alpha-D-Glucose 6-phosphate <=> D-Fructose 6-phosphate (R13199, EC 5.3.1.9). Catalysed by glucose-6-phosphate isomerase: DCC27_003360.
(10) alpha-D-Glucose 6-phosphate <=> beta-D-Glucose 6-phosphate (R02739, EC 5.3.1.9). Catalysed by glucose-6-phosphate isomerase: DCC27_003360.

## Ectoine biosynthesis, aspartate => ectoine (module M00033, complete in this genome)
(1) L-Aspartate <=> 4-Phospho-L-aspartate. ATP + L-Aspartate <=> ADP + 4-Phospho-L-aspartate (R00480, EC 2.7.2.4). Catalysed by aspartate kinase: DCC27_007775.
(2) 4-Phospho-L-aspartate <=> L-Aspartate 4-semialdehyde. L-Aspartate 4-semialdehyde + Orthophosphate + NADP+ <=> 4-Phospho-L-aspartate + NADPH + H+ (R02291, EC 1.2.1.11). Catalysed by aspartate-semialdehyde dehydrogenase: asd (DCC27_000165).
(3) L-Aspartate 4-semialdehyde <=> L-2,4-Diaminobutanoate. L-Glutamate + L-Aspartate 4-semialdehyde <=> 2-Oxoglutarate + L-2,4-Diaminobutanoate (R06977, EC 2.6.1.76). Catalysed by diaminobutyrate-2-oxoglutarate transaminase: ectB (DCC27_011150).
(4) L-2,4-Diaminobutanoate <=> N(gamma)-Acetyldiaminobutyrate. L-2,4-Diaminobutanoate + Acetyl-CoA <=> N(gamma)-Acetyldiaminobutyrate + CoA (R06978, EC 2.3.1.178). Catalysed by L-2,4-diaminobutyric acid acetyltransferase: ectA (DCC27_011145).
(5) N(gamma)-Acetyldiaminobutyrate <=> Ectoine. N(gamma)-Acetyldiaminobutyrate <=> H2O + Ectoine (R06979, EC 4.2.1.108). Catalysed by L-ectoine synthase: DCC27_005200, DCC27_009350, DCC27_011155.

## Methylcitrate cycle (module M00982, complete in this genome)
(1) Oxaloacetate + Propanoyl-CoA <=> 2-Methylcitrate. 2-Methylcitrate + CoA <=> Propanoyl-CoA + Oxaloacetate + H2O (R00931, EC 2.3.3.5). Catalysed by 2-methylcitrate synthase: DCC27_007455.
(2) 2-Methylcitrate <=> 2-Methyl-trans-aconitate. Reaction R11263.
(3) 2-Methyl-trans-aconitate <=> (Z)-But-2-ene-1,2,3-tricarboxylate. Reaction R11264.
Alternative to steps 2-3: 2-Methylcitrate <=> (Z)-But-2-ene-1,2,3-tricarboxylate. 2-Methylcitrate <=> (Z)-But-2-ene-1,2,3-tricarboxylate + H2O (R04424, EC 4.2.1.79). Catalysed by 2-methylcitrate dehydratase: DCC27_007465, DCC27_010530.
(4) (Z)-But-2-ene-1,2,3-tricarboxylate <=> (2S,3R)-3-Hydroxybutane-1,2,3-tricarboxylate. (2S,3R)-3-Hydroxybutane-1,2,3-tricarboxylate <=> (Z)-But-2-ene-1,2,3-tricarboxylate + H2O (R04425, EC 4.2.1.99). Catalysed by aconitate hydratase A / 2-methylisocitrate dehydratase: acnA (DCC27_004375).
(5) (2S,3R)-3-Hydroxybutane-1,2,3-tricarboxylate <=> Succinate. (2S,3R)-3-Hydroxybutane-1,2,3-tricarboxylate <=> Pyruvate + Succinate (R00409, EC 4.1.3.30). Catalysed by isocitrate/methylisocitrate lyase: DCC27_007670; methylisocitrate lyase: prpB (DCC27_007460).
(6) Succinate <=> Fumarate. Quinone + Succinate <=> Hydroquinone + Fumarate (R02164, EC 1.3.5.1). Catalysed by succinate dehydrogenase flavoprotein subunit: DCC27_006575; succinate dehydrogenase iron-sulfur subunit: DCC27_006580; succinate dehydrogenase cytochrome b subunit: sdhC (DCC27_006565); succinate dehydrogenase membrane anchor subunit: DCC27_006570.
(7) Fumarate <=> (S)-Malate. (S)-Malate <=> Fumarate + H2O (R01082, EC 4.2.1.2). Catalysed by fumarate hydratase, class II: DCC27_006380.
(8) (S)-Malate <=> Oxaloacetate. (S)-Malate + Quinone <=> Oxaloacetate + Hydroquinone (R00361, EC 1.1.5.4). Catalysed by malate dehydrogenase (quinone): DCC27_001800.

## Phosphate acetyltransferase-acetate kinase pathway, acetyl-CoA => acetate (module M00579, complete in this genome)
(1) Acetyl-CoA <=> Acetyl phosphate. Acetyl-CoA + Orthophosphate <=> CoA + Acetyl phosphate (R00230, EC 2.3.1.8). Catalysed by phosphate acetyltransferase: DCC27_008470.
(2) Acetyl phosphate <=> Acetate. ATP + Acetate <=> ADP + Acetyl phosphate (R00315, EC 2.7.2.1). Catalysed by acetate kinase: DCC27_008475.

## Reductive pentose phosphate cycle (Calvin cycle) (module M00165, partly present)
(1) CO2 + D-Ribulose 1,5-bisphosphate <=> 3-Phospho-D-glycerate. Reaction R00024.
(2) 3-Phospho-D-glycerate <=> 3-Phospho-D-glyceroyl phosphate. ATP + 3-Phospho-D-glycerate <=> ADP + 3-Phospho-D-glyceroyl phosphate (R01512, EC 2.7.2.3). Catalysed by phosphoglycerate kinase: pgk (DCC27_003330).
(3) 3-Phospho-D-glyceroyl phosphate <=> D-Glyceraldehyde 3-phosphate. D-Glyceraldehyde 3-phosphate + Orthophosphate + NAD+ <=> 3-Phospho-D-glyceroyl phosphate + NADH + H+ (R01061, EC 1.2.1.12). Catalysed by glyceraldehyde 3-phosphate dehydrogenase (phosphorylating): DCC27_002320, gap (DCC27_003325).
(4) D-Glyceraldehyde 3-phosphate <=> Glycerone phosphate (R01015, EC 5.3.1.1). Catalysed by triosephosphate isomerase (TIM): DCC27_003335.
(5) D-Glyceraldehyde 3-phosphate + Glycerone phosphate <=> D-Fructose 1,6-bisphosphate. D-Fructose 1,6-bisphosphate <=> Glycerone phosphate + D-Glyceraldehyde 3-phosphate (R01068, EC 4.1.2.13). Catalysed by fructose-bisphosphate aldolase, class II: DCC27_008310.
(6) D-Fructose 1,6-bisphosphate <=> D-Fructose 6-phosphate. D-Fructose 1,6-bisphosphate + H2O <=> D-Fructose 6-phosphate + Orthophosphate (R00762, EC 3.1.3.11). Catalysed by fructose-1,6-bisphosphatase II: glpX (DCC27_006365).
(7) D-Fructose 6-phosphate + D-Glyceraldehyde 3-phosphate <=> D-Erythrose 4-phosphate + D-Xylulose 5-phosphate. Reaction R01067 (DCC27_003370), as in step 8 of module M00004.
(8) D-Erythrose 4-phosphate + Glycerone phosphate <=> Sedoheptulose 1,7-bisphosphate. Sedoheptulose 1,7-bisphosphate <=> Glycerone phosphate + D-Erythrose 4-phosphate (R01829, EC 4.1.2.13). Catalysed by fructose-bisphosphate aldolase, class II: DCC27_008310.
(9) From the product of step 7: D-Erythrose 4-phosphate + D-Fructose 6-phosphate <=> Sedoheptulose 7-phosphate + D-Glyceraldehyde 3-phosphate. Reaction R08575 (tal), as in step 7 of module M00004.
(10) From the product of step 8: Sedoheptulose 1,7-bisphosphate <=> Sedoheptulose 7-phosphate. Reaction R01845.
(11) Sedoheptulose 7-phosphate + D-Glyceraldehyde 3-phosphate <=> D-Ribose 5-phosphate + D-Xylulose 5-phosphate. Reaction R01641 (DCC27_003370), as in step 6 of module M00004.
(12) D-Ribose 5-phosphate <=> D-Ribulose 5-phosphate. Reaction R01056 (DCC27_002425), as in step 5 of module M00004.
(13) From the product of step 11: D-Xylulose 5-phosphate <=> D-Ribulose 5-phosphate. Reaction R01529 (rpe), as in step 4 of module M00004.
(14) D-Ribulose 5-phosphate <=> D-Ribulose 1,5-bisphosphate. Reaction R01523.

## Lysine degradation, bacteria, L-lysine => glutarate => succinate/acetyl-CoA (module M00957, partly present)
(1) L-Lysine <=> 5-Aminopentanamide. L-Lysine + Oxygen <=> 5-Aminopentanamide + CO2 + H2O (R00449, EC 1.13.12.2). Catalysed by lysine 2-monooxygenase: DCC27_008990, DCC27_010520.
(2) 5-Aminopentanamide <=> 5-Aminopentanoate. 5-Aminopentanamide + H2O <=> 5-Aminopentanoate + Ammonia (R02273, EC 3.5.1.30). Catalysed by 5-aminopentanamidase: DCC27_010525.
(3) 5-Aminopentanoate <=> 5-Oxopentanoate. 5-Aminopentanoate + 2-Oxoglutarate <=> 5-Oxopentanoate + L-Glutamate (R02274, EC 2.6.1.48). Catalysed by 4-aminobutyrate aminotransferase / (S)-3-amino-2-methylpropionate transaminase / 5-aminovalerate transaminase: gabT (DCC27_008665).
(4) 5-Oxopentanoate <=> Glutarate. 5-Oxopentanoate + NAD+ + H2O <=> Glutarate + NADH + H+ (R02401, EC 1.2.1.20). Catalysed by succinate-semialdehyde dehydrogenase / glutarate-semialdehyde dehydrogenase: DCC27_007700, DCC27_007985.
(5) Glutarate + 2-Oxoglutarate <=> (S)-2-Hydroxyglutarate + Succinate. Reaction R12216.
(6) (S)-2-Hydroxyglutarate <=> 2-Oxoglutarate. Reaction R12217.
(7) From the product of step 4: Glutarate <=> Glutaryl-CoA. Reaction R13035.
(8) Glutaryl-CoA <=> Crotonoyl-CoA. Glutaryl-CoA + Electron-transferring flavoprotein <=> Crotonoyl-CoA + Reduced electron-transferring flavoprotein + CO2 (R02488, EC 1.3.8.6). Catalysed by glutaryl-CoA dehydrogenase: DCC27_005740, DCC27_009770, DCC27_010195, DCC27_010930.
(9) Crotonoyl-CoA <=> (S)-3-Hydroxybutanoyl-CoA. (S)-3-Hydroxybutanoyl-CoA <=> Crotonoyl-CoA + H2O (R03026, EC 4.2.1.17). Catalysed by enoyl-CoA hydratase: DCC27_005750; 3-hydroxyacyl-CoA dehydrogenase / enoyl-CoA hydratase / 3-hydroxybutyryl-CoA epimerase: DCC27_008385.
(10) (S)-3-Hydroxybutanoyl-CoA <=> Acetoacetyl-CoA. (S)-3-Hydroxybutanoyl-CoA + NAD+ <=> Acetoacetyl-CoA + NADH + H+ (R01975, EC 1.1.1.35). Catalysed by 3-hydroxyacyl-CoA dehydrogenase: DCC27_010120; 3-hydroxyacyl-CoA dehydrogenase / enoyl-CoA hydratase / 3-hydroxybutyryl-CoA epimerase: DCC27_008385.
(11) Acetoacetyl-CoA <=> Acetyl-CoA. 2 Acetyl-CoA <=> CoA + Acetoacetyl-CoA (R00238, EC 2.3.1.9). Catalysed by acetyl-CoA C-acetyltransferase: DCC27_003555, DCC27_004955, DCC27_008390, DCC27_008860.

## Homoprotocatechuate degradation, homoprotocatechuate => 2-oxohept-3-enedioate (module M00533, partly present)
(1) 3,4-Dihydroxyphenylacetate <=> 2-Hydroxy-5-carboxymethylmuconate semialdehyde. Reaction R03303.
(2) 2-Hydroxy-5-carboxymethylmuconate semialdehyde <=> 5-Carboxymethyl-2-hydroxymuconate. 2-Hydroxy-5-carboxymethylmuconate semialdehyde + NAD+ + H2O <=> 5-Carboxymethyl-2-hydroxymuconate + NADH + H+ (R04418, EC 1.2.1.60). Catalysed by 5-carboxymethyl-2-hydroxymuconic-semialdehyde dehydrogenase: hpaE (DCC27_010315).
(3) 5-Carboxymethyl-2-hydroxymuconate <=> 5-Carboxy-2-oxohept-3-enedioate. Reaction R04379.
(4) 5-Carboxy-2-oxohept-3-enedioate <=> 2-Hydroxyhepta-2,4-dienedioate. 5-Carboxy-2-oxohept-3-enedioate <=> 2-Hydroxyhepta-2,4-dienedioate + CO2 (R04380, EC 4.1.1.68). Catalysed by 5-oxopent-3-ene-1,2,5-tricarboxylate decarboxylase / 2-hydroxyhepta-2,4-diene-1,7-dioate isomerase: DCC27_010305.
(5) 2-Hydroxyhepta-2,4-dienedioate <=> 2-Oxohept-3-enedioate. 2-Oxohept-3-enedioate <=> 2-Hydroxyhepta-2,4-dienedioate (R04134, EC 5.3.3.-). Catalysed by 5-oxopent-3-ene-1,2,5-tricarboxylate decarboxylase / 2-hydroxyhepta-2,4-diene-1,7-dioate isomerase: DCC27_010305.

## Further reactions
Acetyl-CoA <=> Malonyl-CoA. ATP + Acetyl-CoA + HCO3- <=> ADP + Orthophosphate + Malonyl-CoA (R00742, EC 6.4.1.2). Catalysed by acetyl-CoA/propionyl-CoA/long-chain acyl-CoA carboxylase, biotin carboxylase, biotin carboxyl carrier protein: DCC27_005905, DCC27_011010.
3-Hydroxypropionyl-CoA <=> Propenoyl-CoA. 3-Hydroxypropionyl-CoA <=> Propenoyl-CoA + H2O (R03045, EC 4.2.1.17). Catalysed by enoyl-CoA hydratase: DCC27_005750; 3-hydroxyacyl-CoA dehydrogenase / enoyl-CoA hydratase / 3-hydroxybutyryl-CoA epimerase: DCC27_008385.
Propanoyl-CoA <=> (S)-Methylmalonyl-CoA. ATP + Propanoyl-CoA + HCO3- <=> ADP + Orthophosphate + (S)-Methylmalonyl-CoA (R01859, EC 6.4.1.3). Catalysed by propionyl-CoA carboxylase alpha subunit: DCC27_002800; acetyl-CoA/propionyl-CoA/long-chain acyl-CoA carboxylase, biotin carboxylase, biotin carboxyl carrier protein: DCC27_005905, DCC27_011010; propionyl-CoA/long-chain acyl-CoA carboxylase carboxyl transferase subunit: DCC27_005890.
Succinate semialdehyde <=> 4-Hydroxybutanoic acid. 4-Hydroxybutanoic acid + NADP+ <=> Succinate semialdehyde + H+ + NADPH (R09281, EC 1.1.1.-). Catalysed by succinate semialdehyde reductase (NADPH): DCC27_010395.
Pyruvate <=> Oxaloacetate. ATP + Pyruvate + HCO3- <=> ADP + Orthophosphate + Oxaloacetate (R00344, EC 6.4.1.1). Catalysed by pyruvate carboxylase: DCC27_004740.
Succinate <=> Succinyl-CoA. ATP + Succinate + CoA <=> ADP + Orthophosphate + Succinyl-CoA (R00405, EC 6.2.1.5). Catalysed by succinyl-CoA synthetase alpha subunit: DCC27_007015; succinyl-CoA synthetase beta subunit: DCC27_007020.
2-Oxoglutarate <=> Isocitrate. Isocitrate + NADP+ <=> 2-Oxoglutarate + CO2 + NADPH + H+ (R00267, EC 1.1.1.42). Catalysed by isocitrate dehydrogenase: DCC27_006935.
Isocitrate <=> cis-Aconitate. Isocitrate <=> cis-Aconitate + H2O (R01900, EC 4.2.1.3). Catalysed by aconitate hydratase A / 2-methylisocitrate dehydratase: acnA.
cis-Aconitate <=> Citrate. Citrate <=> cis-Aconitate + H2O (R01325, EC 4.2.1.3). Catalysed by aconitate hydratase A / 2-methylisocitrate dehydratase: acnA.
Oxaloacetate + Acetyl-CoA <=> Citrate. Citrate + CoA <=> Acetyl-CoA + H2O + Oxaloacetate (R00351, EC 2.3.3.1, 2.3.3.5). Catalysed by citrate synthase: DCC27_001005; 2-methylcitrate synthase: DCC27_007455.
Isocitrate <=> Oxalosuccinate. Isocitrate + NADP+ <=> Oxalosuccinate + NADPH + H+ (R01899, EC 1.1.1.42). Catalysed by isocitrate dehydrogenase: DCC27_006935.
Oxalosuccinate <=> 2-Oxoglutarate. Oxalosuccinate <=> 2-Oxoglutarate + CO2 (R00268, EC 1.1.1.42). Catalysed by isocitrate dehydrogenase: DCC27_006935.
2-Oxoglutarate <=> L-Glutamate. L-Glutamate + NADP+ + H2O <=> 2-Oxoglutarate + Ammonia + NADPH + H+ (R00248, EC 1.4.1.4). Catalysed by glutamate dehydrogenase (NADP+): DCC27_006965.
Glycine <=> L-Serine. 5,10-Methylenetetrahydrofolate + Glycine + H2O <=> Tetrahydrofolate + L-Serine (R00945, EC 2.1.2.1). Catalysed by glycine hydroxymethyltransferase: DCC27_006850.
D-Glycerate <=> 2-Phospho-D-glycerate. D-Glycerate + ATP <=> 2-Phospho-D-glycerate + ADP (R08572, EC 2.7.1.165). Catalysed by glycerate 2-kinase: DCC27_011660.
2-Phospho-D-glycerate <=> Phosphoenolpyruvate. 2-Phospho-D-glycerate <=> Phosphoenolpyruvate + H2O (R00658, EC 4.2.1.11). Catalysed by enolase 1/2/3: DCC27_006520.
2-(1,2-Epoxy-1,2-dihydrophenyl)acetyl-CoA <=> 2-Oxepin-2(3H)-ylideneacetyl-CoA (R09837, EC 5.3.3.18). Catalysed by 2-(1,2-epoxy-1,2-dihydrophenyl)acetyl-CoA isomerase: DCC27_008865.
3-Oxo-5,6-dehydrosuberyl-CoA <=> 5-Carboxy-2-pentenoyl-CoA. 3-Oxo-5,6-dehydrosuberyl-CoA + CoA <=> 5-Carboxy-2-pentenoyl-CoA + Acetyl-CoA (R09839, EC 2.3.1.223). Catalysed by 2-(1,2-epoxy-1,2-dihydrophenyl)acetyl-CoA isomerase: DCC27_008865.
5-Carboxy-2-pentenoyl-CoA <=> (3S)-3-Hydroxyadipyl-CoA. 5-Carboxy-2-pentenoyl-CoA + H2O <=> (3S)-3-Hydroxyadipyl-CoA (R06942, EC 4.2.1.17). Catalysed by enoyl-CoA hydratase: DCC27_005750; 3-hydroxyacyl-CoA dehydrogenase / enoyl-CoA hydratase / 3-hydroxybutyryl-CoA epimerase: DCC27_008385.
(3S)-3-Hydroxyadipyl-CoA <=> 3-Oxoadipyl-CoA. (3S)-3-Hydroxyadipyl-CoA + NAD+ <=> 3-Oxoadipyl-CoA + NADH + H+ (R06941, EC 1.1.1.157, 1.1.1.35). Catalysed by 3-hydroxyacyl-CoA dehydrogenase: DCC27_010120; 3-hydroxybutyryl-CoA dehydrogenase: DCC27_009775; 3-hydroxyacyl-CoA dehydrogenase / enoyl-CoA hydratase / 3-hydroxybutyryl-CoA epimerase: DCC27_008385.
Acetate <=> Acetyl-CoA. ATP + Acetate + CoA <=> AMP + Diphosphate + Acetyl-CoA (R00235, EC 6.2.1.1). Catalysed by acetyl-CoA synthetase: DCC27_005730, DCC27_005745, acs (DCC27_007940).
Formate + Tetrahydrofolate <=> 10-Formyltetrahydrofolate. Tetrahydrofolate + Formate + ATP <=> ADP + Orthophosphate + 10-Formyltetrahydrofolate (R00943, EC 6.3.4.3). Catalysed by formate--tetrahydrofolate ligase: DCC27_009580.
10-Formyltetrahydrofolate <=> 5,10-Methenyltetrahydrofolate. 5,10-Methenyltetrahydrofolate + H2O <=> 10-Formyltetrahydrofolate + H+ (R01655, EC 3.5.4.9). Catalysed by methylenetetrahydrofolate dehydrogenase (NADP+) / methenyltetrahydrofolate cyclohydrolase: DCC27_006845.
5,10-Methenyltetrahydrofolate <=> 5,10-Methylenetetrahydrofolate. 5,10-Methylenetetrahydrofolate + NADP+ <=> 5,10-Methenyltetrahydrofolate + NADPH (R01220, EC 1.5.1.5). Catalysed by methylenetetrahydrofolate dehydrogenase (NADP+) / methenyltetrahydrofolate cyclohydrolase: DCC27_006845.
Maleic acid <=> Fumarate (R01087, EC 5.2.1.1). Catalysed by maleate isomerase: DCC27_009335, DCC27_010695.
3-Oxopropanoate <=> Acetyl-CoA. 3-Oxopropanoate + CoA + NAD+ <=> Acetyl-CoA + CO2 + NADH + H+ (R00705, EC 1.2.1.18, 1.2.1.27). Catalysed by malonate-semialdehyde dehydrogenase (acetylating) / methylmalonate-semialdehyde dehydrogenase: mmsA (DCC27_005765).
3-Oxopropanoate <=> Acetyl-CoA. 3-Oxopropanoate + CoA + NADP+ <=> Acetyl-CoA + CO2 + NADPH + H+ (R00706, EC 1.2.1.18). Catalysed by malonate-semialdehyde dehydrogenase (acetylating) / methylmalonate-semialdehyde dehydrogenase: mmsA.
D-Fructose 6-phosphate <=> D-Fructose 1,6-bisphosphate. ATP + D-Fructose 6-phosphate <=> ADP + D-Fructose 1,6-bisphosphate (R00756, EC 2.7.1.11). Catalysed by ATP-dependent phosphofructokinase / diphosphate-dependent phosphofructokinase: DCC27_000225.
2-Oxo-2,3-dihydrofuran-5-acetate <=> 3-Oxoadipate. 2-Oxo-2,3-dihydrofuran-5-acetate + H2O <=> 3-Oxoadipate (R02991, EC 3.1.1.24). Catalysed by 3-oxoadipate enol-lactonase: DCC27_010515, DCC27_010995.
Acetaldehyde <=> Acetate. Acetaldehyde + NAD+ + H2O <=> Acetate + NADH + H+ (R00710, EC 1.2.1.3). Catalysed by aldehyde dehydrogenase (NAD+): DCC27_008820.
Acetaldehyde <=> Acetate. Acetaldehyde + NADP+ + H2O <=> Acetate + NADPH + H+ (R00711, EC 1.2.1.-). Catalysed by aldehyde dehydrogenase: DCC27_001485.
Glycolate <=> Glyoxylate. Glycolate + Oxygen <=> Glyoxylate + Hydrogen peroxide (R00475, EC 1.1.3.15). Catalysed by glycolate dehydrogenase FAD-linked subunit: DCC27_010325, DCC27_010410.
Glycolate <=> Glyoxylate. Glycolate + Acceptor <=> Glyoxylate + Reduced acceptor (R00476, EC 1.1.99.14). Catalysed by glycolate dehydrogenase FAD-linked subunit: DCC27_010325, DCC27_010410.
(S)-Malate <=> Glyoxylate. (S)-Malate + CoA <=> Acetyl-CoA + H2O + Glyoxylate (R00472, EC 2.3.3.9). Catalysed by malate synthase: DCC27_007675, DCC27_010415.
Pyruvate <=> Phosphoenolpyruvate. ATP + Pyruvate <=> ADP + Phosphoenolpyruvate (R00200, EC 2.7.1.40). Catalysed by pyruvate kinase: pyk (DCC27_003170).
Pyruvate <=> Acetyl-CoA. Pyruvate + CoA + NAD+ <=> Acetyl-CoA + CO2 + NADH + H+ (R00209, EC 1.2.1.104). Catalysed by pyruvate dehydrogenase E1 component: aceE (DCC27_002240); dihydrolipoyl dehydrogenase: lpdA (DCC27_004500); pyruvate dehydrogenase E2 component (dihydrolipoyllysine-residue acetyltransferase): sucB (DCC27_004505), DCC27_004845.
Pyruvate + Succinate semialdehyde <=> 2,4-Dihydroxyhept-2-enedioate. Succinate semialdehyde + Pyruvate <=> 2,4-Dihydroxyhept-2-enedioate (R01647, EC 4.1.2.52). Catalysed by 4-hydroxy-2-oxoheptanedioate aldolase: DCC27_010335.
Succinate semialdehyde <=> Succinate. Succinate semialdehyde + NAD+ + H2O <=> Succinate + NADH + H+ (R00713, EC 1.2.1.16). Catalysed by succinate-semialdehyde dehydrogenase / glutarate-semialdehyde dehydrogenase: DCC27_007700, DCC27_007985.
Succinate semialdehyde <=> Succinate. Succinate semialdehyde + NADP+ + H2O <=> Succinate + NADPH + H+ (R00714, EC 1.2.1.16, 1.2.1.79). Catalysed by succinate-semialdehyde dehydrogenase / glutarate-semialdehyde dehydrogenase: DCC27_007700, DCC27_007985.
(S)-3-Hydroxybutanoyl-CoA <=> Acetoacetyl-CoA. (S)-3-Hydroxybutanoyl-CoA + NADP+ <=> Acetoacetyl-CoA + NADPH + H+ (R01976, EC 1.1.1.157). Catalysed by 3-hydroxybutyryl-CoA dehydrogenase: DCC27_009775.
Oxaloacetate <=> Phosphoenolpyruvate. GTP + Oxaloacetate <=> GDP + Phosphoenolpyruvate + CO2 (R00431, EC 4.1.1.32). Catalysed by phosphoenolpyruvate carboxykinase (GTP): DCC27_007410.
Oxaloacetate <=> Phosphoenolpyruvate. ITP + Oxaloacetate <=> IDP + Phosphoenolpyruvate + CO2 (R00726, EC 4.1.1.32). Catalysed by phosphoenolpyruvate carboxykinase (GTP): DCC27_007410.
L-Glutamate <=> 2-Oxoglutarate. L-Glutamate + NAD+ + H2O <=> 2-Oxoglutarate + Ammonia + NADH + H+ (R00243, EC 1.4.1.2). Catalysed by glutamate dehydrogenase: DCC27_001360.
2-Oxoglutarate <=> Succinyl-CoA. 2-Oxoglutarate + CoA + NAD+ <=> Succinyl-CoA + CO2 + NADH + H+ (R08549, EC 1.2.1.105). Catalysed by dihydrolipoyl dehydrogenase: lpdA; multifunctional 2-oxoglutarate metabolism enzyme: DCC27_001540.
4-Aminobutanoate <=> Succinate semialdehyde. 4-Aminobutanoate + 2-Oxoglutarate <=> Succinate semialdehyde + L-Glutamate (R01648, EC 2.6.1.19). Catalysed by 4-aminobutyrate aminotransferase / (S)-3-amino-2-methylpropionate transaminase / 5-aminovalerate transaminase: gabT.
L-Glutamate <=> L-Glutamyl-tRNA(Glu). tRNA(Glu) + L-Glutamate + ATP <=> L-Glutamyl-tRNA(Glu) + Diphosphate + AMP (R05578, EC 6.1.1.17). Catalysed by glutamyl-tRNA synthetase: DCC27_001950.
L-Glutamyl-tRNA(Glu) <=> (S)-4-Amino-5-oxopentanoate. L-Glutamyl-tRNA(Glu) + NADPH + H+ <=> (S)-4-Amino-5-oxopentanoate + tRNA(Glu) + NADP+ (R04109, EC 1.2.1.70). Catalysed by glutamyl-tRNA reductase: DCC27_001090.
(S)-4-Amino-5-oxopentanoate <=> 5-Aminolevulinate. 5-Aminolevulinate <=> (S)-4-Amino-5-oxopentanoate (R02272, EC 5.4.3.8). Catalysed by glutamate-1-semialdehyde 2,1-aminomutase: hemL (DCC27_001130).
5-Aminolevulinate <=> Porphobilinogen. 2 5-Aminolevulinate <=> Porphobilinogen + 2 H2O (R00036, EC 4.2.1.24). Catalysed by porphobilinogen synthase: DCC27_001125.
Porphobilinogen <=> Hydroxymethylbilane. 4 Porphobilinogen + H2O <=> Hydroxymethylbilane + 4 Ammonia (R00084, EC 2.5.1.61). Catalysed by hydroxymethylbilane synthase: DCC27_001110.
Isocitrate <=> Glyoxylate. Isocitrate <=> Succinate + Glyoxylate (R00479, EC 4.1.3.1). Catalysed by isocitrate/methylisocitrate lyase: DCC27_007670.
3-Phospho-D-glycerate <=> 3-Phosphonooxypyruvate. 3-Phospho-D-glycerate + NAD+ <=> 3-Phosphonooxypyruvate + NADH + H+ (R01513, EC 1.1.1.95). Catalysed by D-3-phosphoglycerate dehydrogenase / 2-oxoglutarate reductase: DCC27_001925.
D-Fructose 6-phosphate <=> D-Fructose 1,6-bisphosphate. Diphosphate + D-Fructose 6-phosphate <=> Orthophosphate + D-Fructose 1,6-bisphosphate (R00764, EC 2.7.1.90). Catalysed by ATP-dependent phosphofructokinase / diphosphate-dependent phosphofructokinase: DCC27_000225.
D-Ribose 5-phosphate <=> 5-Phospho-alpha-D-ribose 1-diphosphate. ATP + D-Ribose 5-phosphate <=> AMP + 5-Phospho-alpha-D-ribose 1-diphosphate (R01049, EC 2.7.6.1). Catalysed by ribose-phosphate pyrophosphokinase: DCC27_006025.
L-Serine <=> O-Acetyl-L-serine. L-Serine + Acetyl-CoA <=> O-Acetyl-L-serine + CoA (R00586, EC 2.3.1.30). Catalysed by serine O-acetyltransferase: cysE (DCC27_002280).
Hydrogen sulfide + O-Acetyl-L-serine <=> Acetate + L-Cysteine. O-Acetyl-L-serine + Hydrogen sulfide <=> L-Cysteine + Acetate (R00897, EC 2.5.1.47). Catalysed by cysteine synthase: cysK (DCC27_002285).
L-Serine <=> 5,10-Methylenetetrahydromethanopterin. L-Serine + 5,6,7,8-Tetrahydromethanopterin <=> 5,10-Methylenetetrahydromethanopterin + Glycine + H2O (R09099, EC 2.1.2.1). Catalysed by glycine hydroxymethyltransferase: DCC27_006850.
2-Phospho-D-glycerate <=> 3-Phospho-D-glycerate (R01518, EC 5.4.2.11). Catalysed by 2,3-bisphosphoglycerate-dependent phosphoglycerate mutase: DCC27_007300.
alpha-D-Glucose 6-phosphate <=> beta-D-Fructose 6-phosphate (R02740, EC 5.3.1.9). Catalysed by glucose-6-phosphate isomerase: DCC27_003360.
3-Fumarylpyruvate <=> Fumarate + Pyruvate. 3-Fumarylpyruvate + H2O <=> Fumarate + Pyruvate (R01085, EC 3.7.1.5). Catalysed by acylpyruvate hydrolase: DCC27_007185.
Phenol <=> Catechol. Phenol + Oxygen + NADPH + H+ <=> Catechol + NADP+ + H2O (R00815, EC 1.14.13.7). Catalysed by phenol 2-monooxygenase (NADPH): DCC27_010275.
Formate <=> CO2. Formate + NAD+ <=> H+ + CO2 + NADH (R00519, EC 1.17.1.9). Catalysed by formate dehydrogenase: DCC27_004995.
3-Cresol <=> 2,3-Dihydroxytoluene. 3-Cresol + Oxygen + NADPH + H+ <=> 2,3-Dihydroxytoluene + NADP+ + H2O (R03566, EC 1.14.13.7). Catalysed by phenol 2-monooxygenase (NADPH): DCC27_010275.
L-Aspartate 4-semialdehyde <=> (2S,4S)-4-Hydroxy-2,3,4,5-tetrahydrodipicolinate. L-Aspartate 4-semialdehyde + Pyruvate <=> (2S,4S)-4-Hydroxy-2,3,4,5-tetrahydrodipicolinate + H2O (R10147, EC 4.3.3.7). Catalysed by 4-hydroxy-tetrahydrodipicolinate synthase: dapA (DCC27_005210).
L-2,4-Diaminobutanoate <=> 1,3-Diaminopropane. L-2,4-Diaminobutanoate <=> 1,3-Diaminopropane + CO2 (R07650, EC 4.1.1.86). Catalysed by L-2,4-diaminobutyrate decarboxylase: DCC27_010865.
Ectoine <=> 5-Hydroxyectoine. Ectoine + 2-Oxoglutarate + Oxygen <=> 5-Hydroxyectoine + Succinate + CO2 (R08050, EC 1.14.11.55). Catalysed by ectoine hydroxylase: thpD (DCC27_009910).
3-Hydroxypimeloyl-CoA <=> 3-Oxopimeloyl-CoA. 3-Hydroxypimeloyl-CoA + NAD+ <=> 3-Oxopimeloyl-CoA + NADH + H+ (R05305, EC 1.1.1.35). Catalysed by 3-hydroxyacyl-CoA dehydrogenase / enoyl-CoA hydratase / 3-hydroxybutyryl-CoA epimerase: DCC27_008385.
Ammonia <=> L-Glutamine. ATP + L-Glutamate + Ammonia <=> ADP + Orthophosphate + L-Glutamine (R00253, EC 6.3.1.2). Catalysed by glutamine synthetase: glnA (DCC27_004530), glnA (DCC27_004545).
Acrylic acid <=> Acrylamide. Acrylic acid + Ammonia <=> Acrylamide + H2O (R05551, EC 3.5.1.4). Catalysed by amidase: DCC27_008815.
O-Succinyl-L-homoserine + Hydrogen sulfide <=> L-Homocysteine + Succinate (R01288, EC 2.5.1.48). Catalysed by cystathionine gamma-synthase: DCC27_000070, DCC27_001850.
Thiosulfate <=> Sulfite. Thiosulfate + Cyanide ion <=> Sulfite + Thiocyanate (R01931, EC 2.8.1.1). Catalysed by thiosulfate/3-mercaptopyruvate sulfurtransferase: DCC27_001585, DCC27_003050.
D-Glucose 1-phosphate <=> UDP-glucose. UTP + D-Glucose 1-phosphate <=> Diphosphate + UDP-glucose (R00289, EC 2.7.7.9). Catalysed by UTP--glucose-1-phosphate uridylyltransferase: DCC27_008615.
UDP-glucose <=> UDP-glucuronate. UDP-glucose + H2O + 2 NAD+ <=> UDP-glucuronate + 2 NADH + 2 H+ (R00286, EC 1.1.1.22). Catalysed by UDPglucose 6-dehydrogenase: DCC27_008620.
O-Phospho-L-serine <=> L-Serine. O-Phospho-L-serine + H2O <=> L-Serine + Orthophosphate (R00582, EC 3.1.3.3). Catalysed by phosphoserine phosphatase: serB (DCC27_003470).
Ethanol <=> Acetaldehyde. Ethanol + NAD+ <=> Acetaldehyde + NADH + H+ (R00754, EC 1.1.1.1). Catalysed by alcohol dehydrogenase, propanol-preferring: adhP (DCC27_009805).
D-Fructose 1-phosphate <=> Glycerone phosphate. D-Fructose 1-phosphate <=> Glycerone phosphate + D-Glyceraldehyde (R02568, EC 4.1.2.13). Catalysed by fructose-bisphosphate aldolase, class II: DCC27_008310.
beta-D-Glucose <=> beta-D-Glucose 6-phosphate. Polyphosphate + beta-D-Glucose <=> Polyphosphate + beta-D-Glucose 6-phosphate (R02187, EC 2.7.1.63). Catalysed by polyphosphate glucokinase: DCC27_004570.
alpha-D-Glucose <=> alpha-D-Glucose 6-phosphate. Polyphosphate + alpha-D-Glucose <=> Polyphosphate + alpha-D-Glucose 6-phosphate (R02189, EC 2.7.1.63). Catalysed by polyphosphate glucokinase: DCC27_004570.
Benzoyl phosphate <=> Benzoate. Benzoyl phosphate + H2O <=> Benzoate + Orthophosphate (R01421, EC 3.6.1.7). Catalysed by acylphosphatase: DCC27_009915, DCC27_009970.
Pyridoxamine <=> Pyridoxal. Pyridoxamine + H2O + Oxygen <=> Pyridoxal + Ammonia + Hydrogen peroxide (R01710, EC 1.4.3.5). Catalysed by pyridoxamine 5'-phosphate oxidase: DCC27_009885.
Pyridoxine <=> Pyridoxal. Pyridoxine + Oxygen <=> Pyridoxal + Hydrogen peroxide (R01711, EC 1.4.3.5). Catalysed by pyridoxamine 5'-phosphate oxidase: DCC27_009885.
L-Homoserine <=> O-Phospho-L-homoserine. ATP + L-Homoserine <=> ADP + O-Phospho-L-homoserine (R01771, EC 2.7.1.39). Catalysed by homoserine kinase: DCC27_001620.
O-Phospho-L-homoserine <=> L-Threonine. O-Phospho-L-homoserine + H2O <=> L-Threonine + Orthophosphate (R01466, EC 4.2.3.1). Catalysed by threonine synthase: DCC27_008055.
L-Threonine <=> Glycine. L-Threonine <=> Glycine + Acetaldehyde (R00751, EC 4.1.2.48). Catalysed by threonine aldolase: DCC27_000095.
L-Homoserine <=> L-Aspartate 4-semialdehyde. L-Homoserine + NAD+ <=> L-Aspartate 4-semialdehyde + NADH + H+ (R01773, EC 1.1.1.3). Catalysed by homoserine dehydrogenase: DCC27_001615.
L-Homoserine <=> L-Aspartate 4-semialdehyde. L-Homoserine + NADP+ <=> L-Aspartate 4-semialdehyde + NADPH + H+ (R01775, EC 1.1.1.3). Catalysed by homoserine dehydrogenase: DCC27_001615.
L-Homoserine <=> O-Succinyl-L-homoserine. Succinyl-CoA + L-Homoserine <=> CoA + O-Succinyl-L-homoserine (R01777, EC 2.3.1.46). Catalysed by homoserine O-acetyltransferase/O-succinyltransferase: DCC27_005800.
meso-2,6-Diaminoheptanedioate <=> L-Lysine. meso-2,6-Diaminoheptanedioate <=> L-Lysine + CO2 (R00451, EC 4.1.1.20). Catalysed by diaminopimelate decarboxylase: lysA (DCC27_001610), DCC27_009860.
D-Allose 6-phosphate <=> D-Allulose 6-phosphate (R09030, EC 5.3.1.6). Catalysed by ribose 5-phosphate isomerase B: DCC27_002425.
3-Hydroxy-3-(4-methylpent-3-en-1-yl)glutaryl-CoA <=> 7-Methyl-3-oxo-6-octenoyl-CoA. 3-Hydroxy-3-(4-methylpent-3-en-1-yl)glutaryl-CoA <=> 7-Methyl-3-oxo-6-octenoyl-CoA + Acetate (R08090, EC 4.1.3.4). Catalysed by hydroxymethylglutaryl-CoA lyase: DCC27_010505.
(2E)-5-Methylhexa-2,4-dienoyl-CoA <=> 3-Hydroxy-5-methylhex-4-enoyl-CoA. (2E)-5-Methylhexa-2,4-dienoyl-CoA + H2O <=> 3-Hydroxy-5-methylhex-4-enoyl-CoA (R08093, EC 4.2.1.17). Catalysed by enoyl-CoA hydratase: DCC27_005750; 3-hydroxyacyl-CoA dehydrogenase / enoyl-CoA hydratase / 3-hydroxybutyryl-CoA epimerase: DCC27_008385.
3-Hydroxy-5-methylhex-4-enoyl-CoA <=> 5-Methyl-3-oxo-4-hexenoyl-CoA. 3-Hydroxy-5-methylhex-4-enoyl-CoA + NAD+ <=> 5-Methyl-3-oxo-4-hexenoyl-CoA + NADH + H+ (R08094, EC 1.1.1.35). Catalysed by 3-hydroxyacyl-CoA dehydrogenase: DCC27_010120; 3-hydroxyacyl-CoA dehydrogenase / enoyl-CoA hydratase / 3-hydroxybutyryl-CoA epimerase: DCC27_008385.
O-Phospho-L-serine <=> 3-Phosphonooxypyruvate. O-Phospho-L-serine + 2-Oxoglutarate <=> 3-Phosphonooxypyruvate + L-Glutamate (R04173, EC 2.6.1.52). Catalysed by phosphoserine aminotransferase: DCC27_007065.
2,3,4,5-Tetrahydrodipicolinate <=> (2S,4S)-4-Hydroxy-2,3,4,5-tetrahydrodipicolinate. 2,3,4,5-Tetrahydrodipicolinate + NAD+ + H2O <=> (2S,4S)-4-Hydroxy-2,3,4,5-tetrahydrodipicolinate + NADH + H+ (R04198, EC 1.17.1.8). Catalysed by 4-hydroxy-tetrahydrodipicolinate reductase: DCC27_005225.
2,3,4,5-Tetrahydrodipicolinate <=> (2S,4S)-4-Hydroxy-2,3,4,5-tetrahydrodipicolinate. 2,3,4,5-Tetrahydrodipicolinate + NADP+ + H2O <=> (2S,4S)-4-Hydroxy-2,3,4,5-tetrahydrodipicolinate + NADPH + H+ (R04199, EC 1.17.1.8). Catalysed by 4-hydroxy-tetrahydrodipicolinate reductase: DCC27_005225.
N-Succinyl-LL-2,6-diaminoheptanedioate <=> N-Succinyl-2-L-amino-6-oxoheptanedioate. N-Succinyl-LL-2,6-diaminoheptanedioate + 2-Oxoglutarate <=> N-Succinyl-2-L-amino-6-oxoheptanedioate + L-Glutamate (R04475, EC 2.6.1.17). Catalysed by acetylornithine/N-succinyldiaminopimelate aminotransferase: DCC27_004905; N-succinyldiaminopimelate aminotransferase: DCC27_002025.
Chloroacetaldehyde <=> Chloroacetic acid. Chloroacetaldehyde + NAD+ + H2O <=> Chloroacetic acid + NADH + H+ (R05286, EC 1.2.1.3). Catalysed by aldehyde dehydrogenase (NAD+): DCC27_008820.
trans-3-Chloro-2-propene-1-ol <=> trans-3-Chloroallyl aldehyde. trans-3-Chloro-2-propene-1-ol + NAD+ <=> trans-3-Chloroallyl aldehyde + NADH + H+ (R05233, EC 1.1.1.1). Catalysed by alcohol dehydrogenase, propanol-preferring: adhP.
trans-3-Chloroallyl aldehyde <=> trans-3-Chloroacrylic acid. trans-3-Chloroallyl aldehyde + H2O <=> trans-3-Chloroacrylic acid + 2 H+ (R05237, EC 1.2.1.3). Catalysed by aldehyde dehydrogenase (NAD+): DCC27_008820.
cis-3-Chloro-2-propene-1-ol <=> cis-3-Chloroallyl aldehyde. cis-3-Chloro-2-propene-1-ol + NAD+ <=> cis-3-Chloroallyl aldehyde + NADH + H+ (R05234, EC 1.1.1.1). Catalysed by alcohol dehydrogenase, propanol-preferring: adhP.
cis-3-Chloroallyl aldehyde <=> cis-3-Chloroacrylic acid. cis-3-Chloroallyl aldehyde + H2O <=> cis-3-Chloroacrylic acid + 2 H+ (R05238, EC 1.2.1.3). Catalysed by aldehyde dehydrogenase (NAD+): DCC27_008820.
1-Hydroxymethylnaphthalene <=> 1-Naphthaldehyde. 1-Hydroxymethylnaphthalene + NAD+ <=> 1-Naphthaldehyde + NADH + H+ (R06917, EC 1.1.1.1). Catalysed by alcohol dehydrogenase, propanol-preferring: adhP.
(2-Naphthyl)methanol <=> 2-Naphthaldehyde. (2-Naphthyl)methanol + NAD+ <=> 2-Naphthaldehyde + NADH + H+ (R06927, EC 1.1.1.1). Catalysed by alcohol dehydrogenase, propanol-preferring: adhP.
2-Phenylacetamide <=> Phenylacetic acid. 2-Phenylacetamide + H2O <=> Phenylacetic acid + Ammonia (R02540, EC 3.5.1.4). Catalysed by amidase: DCC27_008815.
Benzamide <=> Benzoate. Benzamide + H2O <=> Benzoate + Ammonia (R05590, EC 3.5.1.4). Catalysed by amidase: DCC27_008815.
L-Fuconate <=> 2-Dehydro-3-deoxy-L-fuconate. L-Fuconate <=> 2-Dehydro-3-deoxy-L-fuconate + H2O (R03688, EC 4.2.1.68). Catalysed by L-fuconate dehydratase: DCC27_010565.
beta-L-Fucopyranose <=> L-Fucono-1,5-lactone. beta-L-Fucopyranose + NADP+ <=> L-Fucono-1,5-lactone + NADPH + H+ (R13105, EC 1.1.1.435). Catalysed by L-fucose dehydrogenase: DCC27_010570.

## Other genes on the map
DCC27_010365: CoA transferase [K01796; EC 5.1.99.4]
DCC27_010580: L-fucose mutarotase [K02431; EC 5.1.3.29]

## Modules complete in this genome
Ectoine biosynthesis, aspartate => ectoine (M00033)
Pentose phosphate pathway (Pentose phosphate cycle) (M00004)
Pentose phosphate pathway, oxidative phase, glucose-6P => ribulose-5P (M00006)
Pentose phosphate pathway, non-oxidative phase, fructose-6P => ribose-5P (M00007)
Phosphate acetyltransferase-acetate kinase pathway, acetyl-CoA => acetate (M00579)
Methylcitrate cycle (M00982)
